One subsystem of allOutput (diCenzo-GC/S_meliloti_pSymA_swapping), a genome-scale metabolic model of an organism or community that the file does not name: 7 reactions and 9 genes.
The model file names no subsystems; reactions are grouped by the subsystem or pathway that their identifiers have in BiGG, VMH, KEGG or MetaCyc, so a group may be only a fragment of its pathway.

reaction | equation | compartment | EC | gene rule | PMID
ATP:thiamin pyrophosphotransferase | ATP + Thiamin <=> TPP + AMP | cytosol | 2.7.6.2 | Annotated_BL225C.CDS.10157 | -
ATP:4-amino-5-hydroxymethyl-2-methylpyrimidine 5-phosphotransferase | ATP + Toxopyrimidine <=> ADP + 4-Amino-5-phosphomethyl-2-methylpyrimidine | cytosol | 2.7.1.49 | Annotated_BL225C.CDS.12312 | -
ATP:4-amino-2-methyl-5-phosphomethylpyrimidine phosphotransferase | ATP + 4-Amino-5-phosphomethyl-2-methylpyrimidine <=> ADP + 4-Amino-2-methyl-5-diphosphomethylpyrimidine | cytosol | 2.7.4.7 | Annotated_BL225C.CDS.12312 | -
2-Methyl-4-amino-5-hydroxymethylpyrimidine-diphosphate:4-methyl-5- | H+ + 4-Methyl-5--2-phosphoethyl-thiazole + 4-Amino-2-methyl-5-diphosphomethylpyrimidine <=> PPi + Thiamine phosphate | cytosol | 2.5.1.3 | Annotated_BL225C.CDS.9744 or Annotated_BL225C.CDS.13410 | -
ATP:thiamin-phosphate phosphotransferase | ATP + Thiamine phosphate => TPP + ADP | cytosol | 2.7.4.16 | unknown gene | -
1-Deoxy-D-xylulose-5-phosphate pyruvate-lyase (carboxylating) | H+ + Pyruvate + Glyceraldehyde3-phosphate => CO2 + 1-deoxy-D-xylulose5-phosphate | cytosol | 2.2.1.7 | Annotated_BL225C.CDS.7637 | -
glycine oxidase | Glycine => 3 H+ + Iminoglycine | cytosol | 1.4.3.19 | (Annotated_BL225C.CDS.12230 or Annotated_BL225C.CDS.13413) or (Annotated_BL225C.CDS.10779 or Annotated_BL225C.CDS.3961) | -

Subsystem: Thiamine metabolism